Pathway: Metabolic pathways - Aptenodytes forsteri (emperor penguin) (part 11 of 12)
KEGG pathway afor01100
Organism: Aptenodytes forsteri (emperor penguin) (Eukaryotes > Animals > Birds > other Neoaves)
Derived from the reference map by orthology, which does not show that the pathway is active here.
Only part of this genome's gene assignments is listed here.

Further reactions:
- Imidazole-4-acetaldehyde <=> Imidazole-4-acetate. Imidazole-4-acetaldehyde + NAD+ + H2O <=> Imidazole-4-acetate + NADH + H+ (R04065, EC 1.2.1.3). Catalysed by aldehyde dehydrogenase (NAD+): 103898009, 103898011, ALDH2; aldehyde dehydrogenase family 9 member A1: ALDH9A1; aldehyde dehydrogenase family 7 member A1: ALDH7A1.
- Histamine <=> N-Methylhistamine. S-Adenosyl-L-methionine + Histamine <=> S-Adenosyl-L-homocysteine + N-Methylhistamine (R02155, EC 2.1.1.8). Catalysed by histamine N-methyltransferase: HNMT (103899260).
- N-Methylhistamine <=> Methylimidazole acetaldehyde. N-Methylhistamine + H2O + Oxygen <=> Methylimidazole acetaldehyde + Ammonia + Hydrogen peroxide (R04674, EC 1.4.3.22, 1.4.3.4). Catalysed by monoamine oxidase: 103902031, MAOB; diamine oxidase: 103896035.
- Methylimidazole acetaldehyde <=> Methylimidazoleacetic acid. Methylimidazole acetaldehyde + NAD+ + H2O <=> Methylimidazoleacetic acid + NADH + H+ (R04996, EC 1.2.1.5). Catalysed by aldehyde dehydrogenase (NAD(P)+): 103907362, 103907373.
- 5alpha-Pregnane-3,20-dione <=> Progesterone. 5alpha-Pregnane-3,20-dione + NADP+ <=> Progesterone + NADPH + H+ (R02208, EC 1.3.1.22). Catalysed by 3-oxo-5-alpha-steroid 4-dehydrogenase 1: SRD5A1; 3-oxo-5-alpha-steroid 4-dehydrogenase 2: SRD5A2; 3-oxo-5-alpha-steroid 4-dehydrogenase 3 / polyprenol reductase: SRD5A3.
- Prostaglandin H2 <=> Prostaglandin G2. Prostaglandin H2 + Acceptor + H2O <=> Prostaglandin G2 + Reduced acceptor (R00073, EC 1.14.99.1). Catalysed by prostaglandin-endoperoxide synthase 1: PTGS1 (103900053); prostaglandin-endoperoxide synthase 2: PTGS2 (103895492).
- Prostaglandin G2 <=> Arachidonate. Arachidonate + 2 Oxygen <=> Prostaglandin G2 (R01590, EC 1.14.99.1). Catalysed by prostaglandin-endoperoxide synthase 1: PTGS1; prostaglandin-endoperoxide synthase 2: PTGS2.
- Arachidonate <=> Phosphatidylcholine. Phosphatidylcholine + H2O <=> 1-Acyl-sn-glycero-3-phosphocholine + Arachidonate (R01317, EC 3.1.1.4). Catalysed by secretory phospholipase A2: PLA2G12A, PLA2G12B, 103900920, PLA2G1B, 103907419, 103907422, 103907483, 103907543; phospholipase B1, membrane-associated: PLB1; cytosolic phospholipase A2: PLA2G4A, 103897513, 103897514, PLA2G4E, 103897516, PLA2G4F, 103897561, 103897563, 103897564, 103897565; calcium-independent phospholipase A2: PLA2G6.
- 14,15-EET <=> 14,15-DHET. 14,15-EET + H2O <=> 14,15-DHET (R07108, EC 3.3.2.10). Catalysed by soluble epoxide hydrolase / lipid-phosphate phosphatase: EPHX2.
- 11,12-EET <=> 11,12-DHET. 11,12-EET + H2O <=> 11,12-DHET (R07109, EC 3.3.2.10). Catalysed by soluble epoxide hydrolase / lipid-phosphate phosphatase: EPHX2.
- 8,9-EET <=> 8,9-DHET. 8,9-EET + H2O <=> 8,9-DHET (R07110, EC 3.3.2.10). Catalysed by soluble epoxide hydrolase / lipid-phosphate phosphatase: EPHX2.
- 5,6-EET <=> 5,6-DHET. 5,6-EET + H2O <=> 5,6-DHET (R07111, EC 3.3.2.10). Catalysed by soluble epoxide hydrolase / lipid-phosphate phosphatase: EPHX2.
- Prostaglandin D2 <=> Prostaglandin H2. Prostaglandin H2 <=> Prostaglandin D2 (R02266, EC 5.3.99.2). Catalysed by prostaglandin-H2 D-isomerase: 103908312; prostaglandin-H2 D-isomerase / glutathione transferase: HPGDS.
- Thromboxane A2 <=> Prostaglandin H2. Prostaglandin H2 <=> Thromboxane A2 (R02268, EC 5.3.99.5). Catalysed by thromboxane-A synthase: TBXAS1 (103906458).
- Nicotinamide-beta-riboside <=> Nicotinamide. Nicotinamide-beta-riboside + Orthophosphate <=> Nicotinamide + alpha-D-Ribose 1-phosphate (R02294, EC 2.4.2.1). Catalysed by purine-nucleoside phosphorylase: PNP.
- Nicotinamide-beta-riboside <=> Nicotinamide D-ribonucleotide. Nicotinamide D-ribonucleotide + H2O <=> Nicotinamide-beta-riboside + Orthophosphate (R02323, EC 3.1.3.5). Catalysed by 5'-nucleotidase: 103893232, NT5C2, NT5C, NT5C1A, NT5M, 103906704, 103908352; 5'-nucleotidase: NT5E.
- Nicotinamide D-ribonucleotide <=> NAD+. NAD+ + H2O <=> AMP + Nicotinamide D-ribonucleotide (R00103, EC 3.6.1.22, 3.6.1.9). Catalysed by ectonucleotide pyrophosphatase/phosphodiesterase family member 1/3: ENPP1, ENPP3; NAD+ diphosphatase: NUDT13, NUDT12.
- Nicotinamide D-ribonucleotide <=> NAD+. ATP + Nicotinamide D-ribonucleotide <=> Diphosphate + NAD+ (R00137, EC 2.7.7.1, 2.7.7.18). Catalysed by nicotinamide mononucleotide adenylyltransferase: 103894038, NMNAT2, NMNAT1, 109279299.
- Nicotinamide D-ribonucleotide <=> Nicotinamide. Nicotinamide D-ribonucleotide + Diphosphate <=> Nicotinamide + 5-Phospho-alpha-D-ribose 1-diphosphate (R01271, EC 2.4.2.12). Catalysed by nicotinamide phosphoribosyltransferase: NAMPT (103907008).
- Nicotinamide-beta-riboside <=> Nicotinamide D-ribonucleotide. ATP + Nicotinamide-beta-riboside <=> ADP + Nicotinamide D-ribonucleotide (R02324, EC 2.7.1.22). Catalysed by nicotinamide/nicotinate riboside kinase: 103896706, NMRK2, NMRK1.
- Bilirubin <=> Biliverdin. Bilirubin + NAD+ <=> Biliverdin + NADH + H+ (R02391, EC 1.3.1.24). Catalysed by biliverdin reductase: BLVRA (103895345).
- Bilirubin <=> Biliverdin. Bilirubin + NADP+ <=> Biliverdin + NADPH + H+ (R02393, EC 1.3.1.24). Catalysed by biliverdin reductase: BLVRA.
- Deoxyuridine <=> dUMP. ATP + Deoxyuridine <=> ADP + dUMP (R02099, EC 2.7.1.21). Catalysed by thymidine kinase: TK1, TK2.
- Deoxyuridine <=> dUMP. dUMP + H2O <=> Deoxyuridine + Orthophosphate (R02102, EC 3.1.3.5, 3.1.3.89). Catalysed by 5'-nucleotidase: 103893232, NT5C2, NT5C, NT5C1A, NT5M, 103906704, 103908352; 5'-deoxynucleotidase: HDDC2; 5'-nucleotidase: NT5E.
- Deoxyuridine <=> Uracil. Deoxyuridine + Orthophosphate <=> Uracil + 2-Deoxy-D-ribose 1-phosphate (R02484, EC 2.4.2.3, 2.4.2.1). Catalysed by uridine phosphorylase: UPP2, UPP1; purine-nucleoside phosphorylase: PNP.
- (R)-Lactaldehyde <=> Methylglyoxal. (R)-Lactaldehyde + NAD+ <=> Methylglyoxal + NADH + H+ (R02527, EC 1.1.1.79). Catalysed by glyoxylate/hydroxypyruvate reductase: GRHPR.
- (R)-S-Lactoylglutathione <=> Methylglyoxal. (R)-S-Lactoylglutathione <=> Glutathione + Methylglyoxal (R02530, EC 4.4.1.5). Catalysed by lactoylglutathione lyase: GLO1 (103902714).
- Prostaglandin F2alpha <=> Prostaglandin E2. Prostaglandin F2alpha + NADP+ <=> Prostaglandin E2 + NADPH + H+ (R02581, EC 1.1.1.184, 1.1.1.189). Catalysed by carbonyl reductase 1: 103901983.
- Prostaglandin E2 <=> Prostaglandin H2. Prostaglandin H2 <=> Prostaglandin E2 (R02265, EC 5.3.99.3). Catalysed by microsomal prostaglandin-E synthase 2: PTGES2 (103905284); microsomal prostaglandin-E synthase 1: PTGES (103905302); cytosolic prostaglandin-E synthase: PTGES3 (103901403).
- N-Trimethyl-2-aminoethylphosphonate <=> CMP-N-trimethyl-2-aminoethylphosphonate. CTP + N-Trimethyl-2-aminoethylphosphonate <=> Diphosphate + CMP-N-trimethyl-2-aminoethylphosphonate (R02590, EC 2.7.7.15). Catalysed by choline-phosphate cytidylyltransferase: PCYT1B, PCYT1A.
- CMP-N-trimethyl-2-aminoethylphosphonate <=> Diacylglyceryl-N-trimethyl-2-aminoethylphosphonate. CMP-N-trimethyl-2-aminoethylphosphonate + 1,2-Diacyl-sn-glycerol <=> CMP + Diacylglyceryl-N-trimethyl-2-aminoethylphosphonate (R04922, EC 2.7.8.2). Catalysed by diacylglycerol cholinephosphotransferase: CHPT1; choline/ethanolamine phosphotransferase: CEPT1.
- beta-D-Fructose 2,6-bisphosphate <=> beta-D-Fructose 6-phosphate. beta-D-Fructose 2,6-bisphosphate + H2O <=> beta-D-Fructose 6-phosphate + Orthophosphate (R02731, EC 3.1.3.46). Catalysed by 6-phosphofructo-2-kinase / fructose-2,6-biphosphatase 3: PFKFB3 (103908099); fructose-2,6-bisphosphatase: TIGAR (103906596).
- beta-D-Fructose 6-phosphate <=> alpha-D-Glucose 6-phosphate. alpha-D-Glucose 6-phosphate <=> beta-D-Fructose 6-phosphate (R02740, EC 5.3.1.9). Catalysed by glucose-6-phosphate isomerase: GPI.
- 2-Deoxy-D-ribose 1-phosphate <=> 2-Deoxy-D-ribose 5-phosphate (R02749, EC 5.4.2.7). Catalysed by phosphoglucomutase / phosphopentomutase: PGM2.
- 2-Deoxy-D-ribose 5-phosphate <=> D-Glyceraldehyde 3-phosphate. 2-Deoxy-D-ribose 5-phosphate <=> D-Glyceraldehyde 3-phosphate + Acetaldehyde (R01066, EC 4.1.2.4). Catalysed by deoxyribose-phosphate aldolase: DERA (103898729).
- 2-Deoxy-D-ribose 5-phosphate <=> Deoxyribose. 2-Deoxy-D-ribose 5-phosphate + ADP <=> Deoxyribose + ATP (R02750, EC 2.7.1.15). Catalysed by ribokinase: RBKS.
- 3-Oxoacyl-[acyl-carrier protein] <=> (3R)-3-Hydroxyacyl-[acyl-carrier protein]. (3R)-3-Hydroxyacyl-[acyl-carrier protein] + NADP+ <=> 3-Oxoacyl-[acyl-carrier protein] + NADPH + H+ (R02767, EC 1.1.1.-). Catalysed by carbonyl reductase 4 / 3-oxoacyl-[acyl-carrier protein] reductase beta subunit: CBR4.
- (3R)-3-Hydroxyacyl-[acyl-carrier protein] <=> trans-2,3-Dehydroacyl-[acyl-carrier protein]. (3R)-3-Hydroxyacyl-[acyl-carrier protein] <=> trans-2,3-Dehydroacyl-[acyl-carrier protein] + H2O (R10208, EC 4.2.1.-). Catalysed by 3-hydroxyacyl-thioester dehydratase, animal type: 103903328.
- P1,P4-Bis(5'-xanthosyl) tetraphosphate <=> XTP. P1,P4-Bis(5'-xanthosyl) tetraphosphate + H2O <=> XTP + Xanthosine 5'-phosphate (R02805, EC 3.6.1.17). Catalysed by bis(5'-nucleosidyl)-tetraphosphatase: NUDT2.
- XTP <=> Xanthosine 5'-phosphate. XTP + H2O <=> Xanthosine 5'-phosphate + Diphosphate (R02720, EC 3.6.1.66). Catalysed by XTP/dITP diphosphohydrolase: ITPA.
- 5-Hydroxyindoleacetaldehyde <=> Serotonin. Serotonin + H2O + Oxygen <=> 5-Hydroxyindoleacetaldehyde + Ammonia + Hydrogen peroxide (R02908, EC 1.4.3.4). Catalysed by monoamine oxidase: 103902031, MAOB.
- Pantetheine <=> Pantetheine 4'-phosphate. ATP + Pantetheine <=> ADP + Pantetheine 4'-phosphate (R02971, EC 2.7.1.33). Catalysed by type II pantothenate kinase: PANK1, PANK3, PANK2.
- Leukotriene B4 <=> Leukotriene A4. Leukotriene A4 + H2O <=> Leukotriene B4 (R03057, EC 3.3.2.6). Catalysed by leukotriene-A4 hydrolase: LTA4H (103905189).
- Leukotriene A4 <=> 5(S)-HPETE. 5(S)-HPETE <=> Leukotriene A4 + H2O (R03058, EC 1.13.11.34). Catalysed by arachidonate 5-lipoxygenase: ALOX5 (103897820).
- 5(S)-HPETE <=> Arachidonate. Arachidonate + Oxygen <=> 5(S)-HPETE (R01595, EC 1.13.11.34). Catalysed by arachidonate 5-lipoxygenase: ALOX5.
- 5(S)-HPETE <=> 5(S)-HETE. 2 Glutathione + 5(S)-HPETE <=> Glutathione disulfide + 5(S)-HETE + H2O (R07034, EC 1.11.1.12). Catalysed by phospholipid-hydroperoxide glutathione peroxidase: GPX4.
- 3-Mercaptolactate <=> Mercaptopyruvate. 3-Mercaptolactate + NAD+ <=> Mercaptopyruvate + NADH + H+ (R03104, EC 1.1.1.27). Catalysed by L-lactate dehydrogenase: LDHB, LDHA.
- N-Formyl-L-aspartate <=> L-Aspartate. N-Formyl-L-aspartate + H2O <=> Formate + L-Aspartate (R00526, EC 3.5.1.15). Catalysed by aspartoacylase: ASPA.
- 4-Trimethylammoniobutanal <=> 4-Trimethylammoniobutanoate. 4-Trimethylammoniobutanal + NAD+ + H2O <=> 4-Trimethylammoniobutanoate + NADH + H+ (R03283, EC 1.2.1.3, 1.2.1.47). Catalysed by aldehyde dehydrogenase (NAD+): 103898009, 103898011, ALDH2; aldehyde dehydrogenase family 9 member A1: ALDH9A1; aldehyde dehydrogenase family 7 member A1: ALDH7A1.
- 4-Trimethylammoniobutanoate <=> Carnitine. 4-Trimethylammoniobutanoate + 2-Oxoglutarate + Oxygen <=> Carnitine + Succinate + CO2 (R02397, EC 1.14.11.1). Catalysed by gamma-butyrobetaine dioxygenase: BBOX1 (103906809).
- Pseudouridine <=> Pseudouridine 5'-phosphate. ATP + Pseudouridine <=> ADP + Pseudouridine 5'-phosphate (R03315, EC 2.7.1.83). Catalysed by pseudouridylate synthase / pseudouridine kinase: 103906446.
- D-myo-Inositol 1,3-bisphosphate <=> Inositol 1-phosphate. D-myo-Inositol 1,3-bisphosphate + H2O <=> Inositol 1-phosphate + Orthophosphate (R03330, EC 3.1.3.64). Catalysed by myotubularin: MTM1.
- Protein lysine <=> Procollagen 5-hydroxy-L-lysine. Protein lysine + 2-Oxoglutarate + Oxygen <=> Procollagen 5-hydroxy-L-lysine + Succinate + CO2 (R03376, EC 1.14.11.4). Catalysed by procollagen-lysine,2-oxoglutarate 5-dioxygenase 1: PLOD1 (103907438); procollagen-lysine,2-oxoglutarate 5-dioxygenase 2: PLOD2 (103905153).
- Procollagen 5-hydroxy-L-lysine <=> 5-(D-Galactosyloxy)-L-lysine-procollagen. UDP-alpha-D-galactose + Procollagen 5-hydroxy-L-lysine <=> UDP + 5-(D-Galactosyloxy)-L-lysine-procollagen (R03380, EC 2.4.1.50). Catalysed by collagen beta-1,O-galactosyltransferase: COLGALT2 (103896121).
- L-Hydroxylysine <=> 5-Phosphooxy-L-lysine. GTP + L-Hydroxylysine <=> GDP + 5-Phosphooxy-L-lysine (R03378, EC 2.7.1.81). Catalysed by hydroxylysine kinase: HYKK (103894584).
- 5-Phosphooxy-L-lysine <=> L-2-Aminoadipate 6-semialdehyde. 5-Phosphooxy-L-lysine + H2O <=> L-2-Aminoadipate 6-semialdehyde + Ammonia + Orthophosphate (R10270, EC 4.2.3.134). Catalysed by 5-phosphonooxy-L-lysine phospho-lyase: PHYKPL (103904410).
- 1-(1-Alkenyl)-sn-glycero-3-phosphoethanolamine <=> sn-Glycero-3-phosphoethanolamine. 1-(1-Alkenyl)-sn-glycero-3-phosphoethanolamine + H2O <=> Aldehyde + sn-Glycero-3-phosphoethanolamine (R03415, EC 3.3.2.2). Catalysed by alkenylglycerophosphocholine hydrolase: TMEM86A (103906826).
- N6,N6,N6-Trimethyl-L-lysine <=> (3S)-3-Hydroxy-N6,N6,N6-trimethyl-L-lysine. N6,N6,N6-Trimethyl-L-lysine + 2-Oxoglutarate + Oxygen <=> (3S)-3-Hydroxy-N6,N6,N6-trimethyl-L-lysine + Succinate + CO2 (R03451, EC 1.14.11.8). Catalysed by trimethyllysine dioxygenase: TMLHE (103894084).
- 1D-myo-Inositol 3,4,5,6-tetrakisphosphate <=> 1D-myo-Inositol 1,3,4,5,6-pentakisphosphate. ATP + 1D-myo-Inositol 3,4,5,6-tetrakisphosphate <=> ADP + 1D-myo-Inositol 1,3,4,5,6-pentakisphosphate (R03479, EC 2.7.1.134). Catalysed by inositol-1,3,4-trisphosphate 5/6-kinase / inositol-tetrakisphosphate 1-kinase: ITPK1.
- Phylloquinone <=> Vitamin K1 epoxide. Phylloquinone + Oxidized dithiothreitol + H2O <=> Vitamin K1 epoxide + Dithiothreitol (R03511, EC 1.17.4.4). Catalysed by vitamin-K-epoxide reductase (warfarin-sensitive): VKORC1L1 (103905889).
- 2-Hydroxyglutarate <=> 2-Oxoglutarate. 2-Hydroxyglutarate + FAD <=> 2-Oxoglutarate + FADH2 (R03534, EC 1.1.99.2). Catalysed by 2-hydroxyglutarate dehydrogenase: L2HGDH (103907688).
- Carbamate <=> Carbamoyl phosphate. ATP + Carbamate <=> ADP + Carbamoyl phosphate (R01395, EC 6.3.5.5). Catalysed by carbamoyl-phosphate synthase / aspartate carbamoyltransferase / dihydroorotase: CAD.
- L-Selenocysteine <=> L-Alanine + Hydrogen selenide. L-Selenocysteine + Reduced acceptor <=> Hydrogen selenide + L-Alanine + Acceptor (R03599, EC 4.4.1.16). Catalysed by selenocysteine lyase: SCLY (103903692).
- Hydrogen selenide <=> Selenophosphoric acid. ATP + Hydrogen selenide + H2O <=> AMP + Selenophosphoric acid + Orthophosphate (R03595, EC 2.7.9.3). Catalysed by selenide, water dikinase: SEPHS1 (103904133).
- Selenophosphoric acid <=> L-Selenocysteinyl-tRNA(Sec). O-Phosphoseryl-tRNA(Sec) + Selenophosphoric acid + H2O <=> L-Selenocysteinyl-tRNA(Sec) + 2 Orthophosphate (R08224, EC 2.9.1.2). Catalysed by O-phospho-L-seryl-tRNASec:L-selenocysteinyl-tRNA synthase: SEPSECS (103893262).
- Linoleate <=> Phosphatidylcholine. Phosphatidylcholine + H2O <=> 1-Acyl-sn-glycero-3-phosphocholine + Linoleate (R07064, EC 3.1.1.4). Catalysed by secretory phospholipase A2: PLA2G12A, PLA2G12B, 103900920, PLA2G1B, 103907419, 103907422, 103907483, 103907543; phospholipase B1, membrane-associated: PLB1; cytosolic phospholipase A2: PLA2G4A, 103897513, 103897514, PLA2G4E, 103897516, PLA2G4F, 103897561, 103897563, 103897564, 103897565; calcium-independent phospholipase A2: PLA2G6.
- Glutaminyl-tRNA <=> L-Glutamine. ATP + L-Glutamine + tRNA(Gln) <=> AMP + Diphosphate + Glutaminyl-tRNA (R03652, EC 6.1.1.18). Catalysed by glutaminyl-tRNA synthetase: QARS1 (103903243).
- L-Dopachrome <=> 5,6-Dihydroxyindole-2-carboxylate (R03673, EC 5.3.3.12). Catalysed by dopachrome tautomerase: DCT (103898237).
- 5,6-Dihydroxyindole-2-carboxylate <=> 5,6-Indolequinone-2-carboxylic acid. 2 5,6-Dihydroxyindole-2-carboxylate + Oxygen <=> 2 5,6-Indolequinone-2-carboxylic acid + 2 H2O (R08965, EC 1.14.18.-). Catalysed by tyrosinase-related protein 1: TYRP1 (103894813).
- 5,6-Dihydroxyindole <=> Indole-5,6-quinone. 2 5,6-Dihydroxyindole + Oxygen <=> 2 Indole-5,6-quinone + 2 H2O (R04884, EC 1.14.18.1). Catalysed by tyrosinase: TYR.
- Aminoacetone <=> Methylglyoxal. Aminoacetone + H2O + Oxygen <=> Methylglyoxal + Ammonia + Hydrogen peroxide (R02529, EC 1.4.3.21, 1.4.3.4). Catalysed by monoamine oxidase: 103902031, MAOB; primary-amine oxidase: 103902361, 103902372, 103902382.
- Linoleoyl-CoA <=> gamma-Linolenoyl-CoA. Linoleoyl-CoA + 2 Ferrocytochrome b5 + Oxygen + 2 H+ <=> gamma-Linolenoyl-CoA + 2 Ferricytochrome b5 + 2 H2O (R03814, EC 1.14.19.3). Catalysed by acyl-CoA 6-desaturase (Delta-6 desaturase): FADS2 (103905746).
- Tryparedoxin <=> Tryparedoxin disulfide. 2'-Deoxyribonucleoside diphosphate + Tryparedoxin disulfide + H2O <=> Ribonucleoside diphosphate + Tryparedoxin (R08363, EC 1.17.4.1). Catalysed by ribonucleoside-diphosphate reductase subunit M1: RRM1; ribonucleoside-diphosphate reductase subunit M2: RRM2, RRM2B.
- Protein lysine <=> Protein N6-methyl-L-lysine. Protein lysine + S-Adenosyl-L-methionine <=> Protein N6-methyl-L-lysine + S-Adenosyl-L-homocysteine (R03875, EC 2.1.1.354, 2.1.1.355, 2.1.1.356, 2.1.1.357, 2.1.1.359, 2.1.1.360, 2.1.1.361, 2.1.1.364, 2.1.1.367, 2.1.1.370, 2.1.1.371, 2.1.1.60). Catalysed by [histone H3]-lysine9 N-methyltransferase (ecotropic virus integration site 1 protein): MECOM (103899975); [histone H3]-lysine4 N-trimethyltransferase ASH1L: ASH1L (103894959); [histone H3]-lysine4 N-trimethyltransferase MLL1: KMT2A (103894085); [histone H3]-lysine4 N-trimethyltransferase MLL3: KMT2C (103905987); [histone H3]-lysine4 N-trimethyltransferase MLL5: KMT2E (103906976); [histone H3]-lysine9 N-trimethyltransferase SUV39H: SUV39H2 (103904163); [histone H3]-lysine9 N-trimethyltransferase EHMT: EHMT1 (103901384); [histone H3]-lysine4 N-trimethyltransferase SETD1: SETD1B (103902864); [histone H3]-lysine36 N-trimethyltransferase: SETD2 (103903408); [histone H3]-lysine36 N-dimethyltransferase NSD2: NSD2 (103904064); [histone H3]-lysine4 N-dimethyltransferase / [histone H3]-lysine27 N-dimethyltransferase: NSD3 (103896951); [histone H3]-lysine4/36 N-trimethyltransferase SMYD: SMYD3 (103896424), SMYD2 (103899197), SMYD1 (103907252); [histone H3]-lysine79 N-trimethyltransferase: DOT1L (103903641); [histone H4]-lysine20 N-methyltransferase SETD8: KMT5A (103902872); [histone H3]-lysine27 N-trimethyltransferase EZH2: EZH2 (103895384); [histone H3]-lysine4 N-methyltransferase: SETD7 (103908041); [histone H3]-lysine9 N-trimethyltransferase PRDM2: PRDM2 (109279789); [histone H3]-lysine36 N-dimethyltransferase SETMAR: 103902824; [histone H3]-lysine36 N-dimethyltransferase NSD1: NSD1 (103904332); [histone H3]-lysine27 N-trimethyltransferase EZH1: EZH1 (103901881); [histone H3]-lysine9 N-trimethyltransferase SETDB2: SETDB2 (103897171); calmodulin-lysine N-methyltransferase: CAMKMT (103898193); [histone H4]-lysine20 N-methyltransferase PRDM6: PRDM6 (103903028); [histone H3]-lysine9 N-methyltransferase: PRDM16 (103894696).
- Protein N6-methyl-L-lysine <=> Protein N6,N6-dimethyl-L-lysine. S-Adenosyl-L-methionine + Protein N6-methyl-L-lysine <=> S-Adenosyl-L-homocysteine + Protein N6,N6-dimethyl-L-lysine (R04866, EC 2.1.1.354, 2.1.1.355, 2.1.1.356, 2.1.1.357, 2.1.1.359, 2.1.1.360, 2.1.1.362, 2.1.1.370, 2.1.1.371, 2.1.1.60). Catalysed by [histone H3]-lysine4 N-trimethyltransferase ASH1L: ASH1L; [histone H3]-lysine4 N-trimethyltransferase MLL1: KMT2A; [histone H3]-lysine4 N-trimethyltransferase MLL3: KMT2C; [histone H3]-lysine4 N-trimethyltransferase MLL5: KMT2E; [histone H3]-lysine9 N-trimethyltransferase SUV39H: SUV39H2; [histone H3]-lysine9 N-trimethyltransferase EHMT: EHMT1; [histone H3]-lysine4 N-trimethyltransferase SETD1: SETD1B; [histone H3]-lysine36 N-trimethyltransferase: SETD2; [histone H3]-lysine36 N-dimethyltransferase NSD2: NSD2; [histone H3]-lysine4 N-dimethyltransferase / [histone H3]-lysine27 N-dimethyltransferase: NSD3; [histone H3]-lysine4/36 N-trimethyltransferase SMYD: SMYD3, SMYD2, SMYD1; [histone H3]-lysine79 N-trimethyltransferase: DOT1L; [histone H4]-N-methyl-L-lysine20 N-methyltransferase: KMT5B (103896207); [histone H3]-lysine27 N-trimethyltransferase EZH2: EZH2; [histone H3]-lysine9 N-trimethyltransferase PRDM2: PRDM2; [histone H3]-lysine36 N-dimethyltransferase SETMAR: 103902824; [histone H3]-lysine36 N-dimethyltransferase NSD1: NSD1; [histone H3]-lysine27 N-trimethyltransferase EZH1: EZH1; [histone H3]-lysine9 N-trimethyltransferase SETDB2: SETDB2; calmodulin-lysine N-methyltransferase: CAMKMT.
- Protein N6,N6-dimethyl-L-lysine <=> Protein N6,N6,N6-trimethyl-L-lysine. S-Adenosyl-L-methionine + Protein N6,N6-dimethyl-L-lysine <=> S-Adenosyl-L-homocysteine + Protein N6,N6,N6-trimethyl-L-lysine (R04867, EC 2.1.1.354, 2.1.1.355, 2.1.1.356, 2.1.1.359, 2.1.1.360, 2.1.1.366, 2.1.1.60). Catalysed by [histone H3]-lysine4 N-trimethyltransferase ASH1L: ASH1L; [histone H3]-lysine4 N-trimethyltransferase MLL1: KMT2A; [histone H3]-lysine4 N-trimethyltransferase MLL3: KMT2C; [histone H3]-lysine4 N-trimethyltransferase MLL5: KMT2E; [histone H3]-lysine9 N-trimethyltransferase SUV39H: SUV39H2; [histone H3]-lysine9 N-trimethyltransferase EHMT: EHMT1; [histone H3]-N6,N6-dimethyl-lysine9 N-methyltransferase: SETDB1 (103900501); [histone H3]-lysine4 N-trimethyltransferase SETD1: SETD1B; [histone H3]-lysine36 N-trimethyltransferase: SETD2; [histone H3]-lysine36 N-dimethyltransferase NSD2: NSD2; [histone H3]-lysine4 N-dimethyltransferase / [histone H3]-lysine27 N-dimethyltransferase: NSD3; [histone H3]-lysine4/36 N-trimethyltransferase SMYD: SMYD3, SMYD2, SMYD1; [histone H3]-lysine79 N-trimethyltransferase: DOT1L; [histone H3]-lysine27 N-trimethyltransferase EZH2: EZH2; [histone H3]-lysine9 N-trimethyltransferase PRDM2: PRDM2; [histone H3]-lysine36 N-dimethyltransferase NSD1: NSD1; [histone H3]-lysine27 N-trimethyltransferase EZH1: EZH1; [histone H3]-lysine9 N-trimethyltransferase SETDB2: SETDB2; calmodulin-lysine N-methyltransferase: CAMKMT.
- Glutaminyl-tRNA <=> L-Glutamyl-tRNA(Gln). Glutaminyl-tRNA + L-Glutamate + Orthophosphate + ADP <=> L-Glutamyl-tRNA(Gln) + L-Glutamine + ATP + H2O (R03905, EC 6.3.5.7). Catalysed by aspartyl-tRNA(Asn)/glutamyl-tRNA(Gln) amidotransferase subunit A: QRSL1 (103903890); aspartyl-tRNA(Asn)/glutamyl-tRNA(Gln) amidotransferase subunit B: GATB (103902316); aspartyl-tRNA(Asn)/glutamyl-tRNA(Gln) amidotransferase subunit C: GATC (103905796).
- Chondroitin <=> Dermatan (R04104, EC 5.1.3.19). Catalysed by chondroitin-glucuronate 5-epimerase: DSEL (103906607), DSE (103907045).
- 3-Hydroxyisovaleryl-CoA <=> 3-Methylcrotonyl-CoA. 3-Hydroxyisovaleryl-CoA <=> 3-Methylcrotonyl-CoA + H2O (R04137, EC 4.2.1.17). Catalysed by enoyl-CoA hydratase: ECHS1; enoyl-CoA hydratase / 3-hydroxyacyl-CoA dehydrogenase / 3,2-trans-enoyl-CoA isomerase: EHHADH; enoyl-CoA hydratase / long-chain 3-hydroxyacyl-CoA dehydrogenase: HADHA.
- 2-Acyl-1-alkyl-sn-glycero-3-phosphate <=> 1-Alkyl-2-acylglycerol. 2-Acyl-1-alkyl-sn-glycero-3-phosphate + H2O <=> 1-Alkyl-2-acylglycerol + Orthophosphate (R04162, EC 3.1.3.4). Catalysed by phospholipid phosphatase: PLPP1, PLPP2, PLPP3.
- Globoside <=> alpha-D-Galactosyl-(1->4)-beta-D-galactosyl-(1->4)-beta-D-glucosyl-(1<->1)-ceramide. alpha-D-Galactosyl-(1->4)-beta-D-galactosyl-(1->4)-beta-D-glucosyl-(1<->1)-ceramide + N-Acetyl-D-galactosamine <=> Globoside + H2O (R04184, EC 3.2.1.52). Catalysed by hexosaminidase: HEXA, HEXB.
- alpha-D-Galactosyl-(1->4)-beta-D-galactosyl-(1->4)-beta-D-glucosyl-(1<->1)-ceramide <=> Lactosylceramide. alpha-D-Galactosyl-(1->4)-beta-D-galactosyl-(1->4)-beta-D-glucosyl-(1<->1)-ceramide + H2O <=> D-Galactose + Lactosylceramide (R03618, EC 3.2.1.22). Catalysed by alpha-galactosidase: GLA.
- (2S,3S)-3-Hydroxy-2-methylbutanoyl-CoA <=> 2-Methylacetoacetyl-CoA. (2S,3S)-3-Hydroxy-2-methylbutanoyl-CoA + NAD+ <=> 2-Methylacetoacetyl-CoA + NADH + H+ (R04203, EC 1.1.1.35). Catalysed by 3-hydroxyacyl-CoA dehydrogenase: HADH; enoyl-CoA hydratase / 3-hydroxyacyl-CoA dehydrogenase / 3,2-trans-enoyl-CoA isomerase: EHHADH.
- (2S,3S)-3-Hydroxy-2-methylbutanoyl-CoA <=> 2-Methylbut-2-enoyl-CoA. (2S,3S)-3-Hydroxy-2-methylbutanoyl-CoA <=> 2-Methylbut-2-enoyl-CoA + H2O (R04204, EC 4.2.1.17). Catalysed by enoyl-CoA hydratase: ECHS1; enoyl-CoA hydratase / 3-hydroxyacyl-CoA dehydrogenase / 3,2-trans-enoyl-CoA isomerase: EHHADH; enoyl-CoA hydratase / long-chain 3-hydroxyacyl-CoA dehydrogenase: HADHA.
- 2-Methylbut-2-enoyl-CoA <=> (S)-2-Methylbutanoyl-CoA. (S)-2-Methylbutanoyl-CoA + Acceptor <=> 2-Methylbut-2-enoyl-CoA + Reduced acceptor (R03172, EC 1.3.8.1, 1.3.8.5, 1.3.8.7). Catalysed by butyryl-CoA dehydrogenase: ACADS; acyl-CoA dehydrogenase: 103902741, 103903988; short-chain 2-methylacyl-CoA dehydrogenase: ACADSB.
- 2-Aminoethylphosphonate <=> CMP-2-aminoethylphosphonate. CTP + 2-Aminoethylphosphonate <=> Diphosphate + CMP-2-aminoethylphosphonate (R04247, EC 2.7.7.14). Catalysed by ethanolamine-phosphate cytidylyltransferase: PCYT2.
- CMP-2-aminoethylphosphonate <=> Diacylglyceryl-2-aminoethylphosphonate. CMP-2-aminoethylphosphonate + 1,2-Diacyl-sn-glycerol <=> CMP + Diacylglyceryl-2-aminoethylphosphonate (R04920, EC 2.7.8.1). Catalysed by ethanolaminephosphotransferase: SELENOI, 103904206; choline/ethanolamine phosphotransferase: CEPT1.
- trans-3-Hydroxy-L-proline <=> 1-Pyrroline-2-carboxylate. trans-3-Hydroxy-L-proline <=> 1-Pyrroline-2-carboxylate + H2O (R04374, EC 4.2.1.77). Catalysed by trans-L-3-hydroxyproline dehydratase: L3HYPDH (103903299).
- O-1-Alk-1-enyl-2-acyl-sn-glycero-3-phosphoethanolamine <=> 1-Alkyl-2-acylglycerophosphoethanolamine. 1-Alkyl-2-acylglycerophosphoethanolamine + 2 Ferrocytochrome b5 + Oxygen + 2 H+ <=> O-1-Alk-1-enyl-2-acyl-sn-glycero-3-phosphoethanolamine + 2 Ferricytochrome b5 + 2 H2O (R04571, EC 1.14.19.77). Catalysed by plasmanylethanolamine desaturase: 103894668.
- O-1-Alk-1-enyl-2-acyl-sn-glycero-3-phosphoethanolamine <=> 1-Alkenyl-2-acylglycerol. O-1-Alk-1-enyl-2-acyl-sn-glycero-3-phosphoethanolamine + CMP <=> 1-Alkenyl-2-acylglycerol + CDP-ethanolamine (R07384, EC 2.7.8.1). Catalysed by ethanolaminephosphotransferase: SELENOI, 103904206; choline/ethanolamine phosphotransferase: CEPT1.
- O-1-Alk-1-enyl-2-acyl-sn-glycero-3-phosphoethanolamine <=> 2-Acyl-1-(1-alkenyl)-sn-glycero-3-phosphate. O-1-Alk-1-enyl-2-acyl-sn-glycero-3-phosphoethanolamine + H2O <=> 2-Acyl-1-(1-alkenyl)-sn-glycero-3-phosphate + Ethanolamine (R07385, EC 3.1.4.4). Catalysed by phospholipase D1/2: PLD1; phospholipase D3/4: PLD3, PLD4.
- Phosphatidylinositol-3,4,5-trisphosphate <=> 1-Phosphatidyl-D-myo-inositol 4,5-bisphosphate. Phosphatidylinositol-3,4,5-trisphosphate + H2O <=> 1-Phosphatidyl-D-myo-inositol 4,5-bisphosphate + Orthophosphate (R04513, EC 3.1.3.67). Catalysed by phosphatidylinositol-3,4,5-trisphosphate 3-phosphatase and dual-specificity protein phosphatase PTEN: PTEN.
- Phosphatidylinositol-3,4,5-trisphosphate <=> 1-Phosphatidyl-D-myo-inositol 4,5-bisphosphate. ATP + 1-Phosphatidyl-D-myo-inositol 4,5-bisphosphate <=> ADP + Phosphatidylinositol-3,4,5-trisphosphate (R04545, EC 2.7.1.153). Catalysed by phosphatidylinositol-4,5-bisphosphate 3-kinase catalytic subunit alpha/beta/delta: PIK3CB (103894035), PIK3CA (103906182), PIK3CD (103907467); phosphatidylinositol-4,5-bisphosphate 3-kinase catalytic subunit gamma: PIK3CG (103906965).
- D-Galactosyl-N-acetyl-D-galactosaminyl-(N-acetylneuraminyl)-D-galactosyl-D-glucosylceramide <=> N-Acetyl-D-galactosaminyl-(N-acetylneuraminyl)-D-galactosyl-D-glucosylceramide. D-Galactosyl-N-acetyl-D-galactosaminyl-(N-acetylneuraminyl)-D-galactosyl-D-glucosylceramide + H2O <=> N-Acetyl-D-galactosaminyl-(N-acetylneuraminyl)-D-galactosyl-D-glucosylceramide + D-Galactose (R04633, EC 3.2.1.23). Catalysed by beta-galactosidase: GLB1.
- N-Acetyl-D-galactosaminyl-(N-acetylneuraminyl)-D-galactosyl-D-glucosylceramide <=> GM3. N-Acetyl-D-galactosaminyl-(N-acetylneuraminyl)-D-galactosyl-D-glucosylceramide + H2O <=> GM3 + N-Acetyl-D-galactosamine (R04586, EC 3.2.1.52). Catalysed by hexosaminidase: HEXA, HEXB.
- GM3 <=> Lactosylceramide. Lactosylceramide + N-Acetylneuraminate <=> GM3 + H2O (R03491, EC 3.2.1.18). Catalysed by sialidase-2/3/4: NEU3, NEU2, NEU4.
- 17alpha,21-Dihydroxy-5beta-pregnane-3,11,20-trione <=> Cortisone. 17alpha,21-Dihydroxy-5beta-pregnane-3,11,20-trione + NADP+ <=> Cortisone + NADPH + H+ (R02893, EC 1.3.1.3). Catalysed by 3-oxo-5-beta-steroid 4-dehydrogenase: AKR1D1.
- Dihydrocortisol <=> Cortisol. Dihydrocortisol + NADP+ <=> Cortisol + NADPH + H+ (R02841, EC 1.3.1.3). Catalysed by 3-oxo-5-beta-steroid 4-dehydrogenase: AKR1D1.
- 21-Deoxycortisol <=> 11beta-Hydroxyprogesterone. 21-Deoxycortisol + [Oxidized NADPH---hemoprotein reductase] + H2O <=> 11beta-Hydroxyprogesterone + [Reduced NADPH---hemoprotein reductase] + Oxygen (R04852, EC 1.14.14.19). Catalysed by steroid 17alpha-monooxygenase / 17alpha-hydroxyprogesterone deacetylase: 103897707.
- 5-Hydroxyindoleacetaldehyde <=> 5-Hydroxyindoleacetate. 5-Hydroxyindoleacetaldehyde + NAD+ + H2O <=> 5-Hydroxyindoleacetate + H+ + NADH (R04903, EC 1.2.1.3). Catalysed by aldehyde dehydrogenase (NAD+): 103898009, 103898011, ALDH2; aldehyde dehydrogenase family 9 member A1: ALDH9A1; aldehyde dehydrogenase family 7 member A1: ALDH7A1.
- 5-Hydroxyindoleacetaldehyde <=> 5-Hydroxyindoleacetate. 5-Hydroxyindoleacetaldehyde + Oxygen + H2O <=> 5-Hydroxyindoleacetate + Hydrogen peroxide (R04904, EC 1.2.3.1). Catalysed by aldehyde oxidase: 103903466.
- 5-Hydroxykynurenamine <=> 4,6-Dihydroxyquinoline. 5-Hydroxykynurenamine + H2O + Oxygen <=> 4,6-Dihydroxyquinoline + Ammonia + Hydrogen peroxide + H2O (R04908, EC 1.4.3.4). Catalysed by monoamine oxidase: 103902031, MAOB.
- 5-Hydroxykynurenamine <=> 5-Hydroxykynurenine. 5-Hydroxykynurenamine + CO2 <=> 5-Hydroxykynurenine (R04909, EC 4.1.1.28). Catalysed by aromatic-L-amino-acid/L-tryptophan decarboxylase: DDC.
- Se-Methyl-L-selenocysteine <=> Methaneselenol. Se-Methyl-L-selenocysteine + H2O <=> Pyruvate + Ammonia + Methaneselenol (R09366, EC 4.4.1.1, 4.4.1.13). Catalysed by kynurenine---oxoglutarate transaminase / cysteine-S-conjugate beta-lyase / glutamine---phenylpyruvate transaminase: KYAT3, KYAT1; cystathionine gamma-lyase: CTH.
